One subsystem of Path2Models BMID000000141700, a genome-scale metabolic model of Lactobacillus amylovorus (strain GRL 1112): 2 reactions and 4 genes.
The model assigns no subsystems; reactions are grouped by the KEGG pathway of their KEGG reaction, so a group may be only a fragment of its pathway. Arrows are two-way because the pipeline did not curate directions.

1. Glycocholate amidohydrolase, EC 3.5.1.24
   glycocholate + H2O <=> glycine + cholate  (intracellular)
   Genes: LA2_04690 or LA2_06130 or MetaCyc_GI0Z_963_MONOMER or MetaCyc_GI0Z_1237_MONOMER
   KEGG R05835

2. Taurocholate amidohydrolase, EC 3.5.1.24
   H2O + Taurocholate <=> taurine + cholate  (intracellular)
   Genes: LA2_04690 or LA2_06130
   KEGG R02797

Subsystem: Primary bile acid biosynthesis